One subsystem of Model Exported from COBRA Toolbox (emilpaulitz/PCM), a genome-scale metabolic model of an organism or community that the file does not name: 8 reactions and 70 genes (part 35 of 68).

(continued) ATTanz_1_1G42390 and ATTanz_1_1G59910 and ATTanz_1_1G70640 and ATTanz_1_2G14190 and ATTanz_1_2G29960 and ATTanz_1_3G30260 and ATTanz_1_3G46540 and ATTanz_1_4G28350 and AtCg00070 and AtCg00080 and AtCg00220 and AtCg00270 and AtCg00300 and AtCg00550 and AtCg00560 and AtCg00570 and AtCg00580 and AtCg00690 and AtCg00700) or (ATTanz_1_CG10430 and ATTanz_1_CG11350 and ATTanz_1_CG11460 and ATTanz_1_CG12230 and ATTanz_1_1G15490 and ATTanz_1_1G42390 and ATTanz_1_1G59910 and ATTanz_1_1G70640 and ATTanz_1_2G14190 and ATTanz_1_2G29960 and ATTanz_1_3G30260 and ATTanz_1_3G46540 and ATTanz_1_4G28350 and AtCg00070 and AtCg00080 and AtCg00220 and AtCg00270 and AtCg00300 and AtCg00550 and AtCg00560 and AtCg00570 and AtCg00580 and AtCg00690 and AtCg00700) or (ATTanz_1_CG10500 and ATTanz_1_CG11150 and ATTanz_1_CG11570 and ATTanz_1_CG12230 and ATTanz_1_1G15490 and ATTanz_1_1G42390 and ATTanz_1_1G59910 and ATTanz_1_1G70640 and ATTanz_1_2G14190 and ATTanz_1_2G29960 and ATTanz_1_3G30260 and ATTanz_1_3G46540 and ATTanz_1_4G28350 and AtCg00070 and AtCg00080 and AtCg00220 and AtCg00270 and AtCg00300 and AtCg00550 and AtCg00560 and AtCg00570 and AtCg00580 and AtCg00690 and AtCg00700) or (ATTanz_1_CG10500 and ATTanz_1_CG11350 and ATTanz_1_CG11360 and ATTanz_1_CG12230 and ATTanz_1_1G15490 and ATTanz_1_1G42390 and ATTanz_1_1G59910 and ATTanz_1_1G70640 and ATTanz_1_2G14190 and ATTanz_1_2G29960 and ATTanz_1_3G30260 and ATTanz_1_3G46540 and ATTanz_1_4G28350 and AtCg00070 and AtCg00080 and AtCg00220 and AtCg00270 and AtCg00300 and AtCg00550 and AtCg00560 and AtCg00570 and AtCg00580 and AtCg00690 and AtCg00700) or (ATTanz_1_CG10500 and ATTanz_1_CG11260 and ATTanz_1_CG11450 and ATTanz_1_CG12230 and ATTanz_1_1G15490 and ATTanz_1_1G42390 and ATTanz_1_1G59910 and ATTanz_1_1G70640 and ATTanz_1_2G14190 and ATTanz_1_2G29960 and ATTanz_1_3G30260 and ATTanz_1_3G46540 and ATTanz_1_4G28350 and AtCg00070 and AtCg00080 and AtCg00220 and AtCg00270 and AtCg00300 and AtCg00550 and AtCg00560 and AtCg00570 and AtCg00580 and AtCg00690 and AtCg00700) or (ATTanz_1_CG10500 and ATTanz_1_CG11250 and ATTanz_1_CG11460 and ATTanz_1_CG12230 and ATTanz_1_1G15490 and ATTanz_1_1G42390 and ATTanz_1_1G59910 and ATTanz_1_1G70640 and ATTanz_1_2G14190 and ATTanz_1_2G29960 and ATTanz_1_3G30260 and ATTanz_1_3G46540 and ATTanz_1_4G28350 and AtCg00070 and AtCg00080 and AtCg00220 and AtCg00270 and AtCg00300 and AtCg00550 and AtCg00560 and AtCg00570 and AtCg00580 and AtCg00690 and AtCg00700) or (ATTanz_1_CG10590 and ATTanz_1_CG11260 and ATTanz_1_CG11350 and ATTanz_1_CG12230 and ATTanz_1_1G15490 and ATTanz_1_1G42390 and ATTanz_1_1G59910 and ATTanz_1_1G70640 and ATTanz_1_2G14190 and ATTanz_1_2G29960 and ATTanz_1_3G30260 and ATTanz_1_3G46540 and ATTanz_1_4G28350 and AtCg00070 and AtCg00080 and AtCg00220 and AtCg00270 and AtCg00300 and AtCg00550 and AtCg00560 and AtCg00570 and AtCg00580 and AtCg00690 and AtCg00700) or (ATTanz_1_CG10590 and ATTanz_1_CG11250 and ATTanz_1_CG11360 and ATTanz_1_CG12230 and ATTanz_1_1G15490 and ATTanz_1_1G42390 and ATTanz_1_1G59910 and ATTanz_1_1G70640 and ATTanz_1_2G14190 and ATTanz_1_2G29960 and ATTanz_1_3G30260 and ATTanz_1_3G46540 and ATTanz_1_4G28350 and AtCg00070 and AtCg00080 and AtCg00220 and AtCg00270 and AtCg00300 and AtCg00550 and AtCg00560 and AtCg00570 and AtCg00580 and AtCg00690 and AtCg00700) or (ATTanz_1_CG10590 and ATTanz_1_CG11160 and ATTanz_1_CG11450 and ATTanz_1_CG12230 and ATTanz_1_1G15490 and ATTanz_1_1G42390 and ATTanz_1_1G59910 and ATTanz_1_1G70640 and ATTanz_1_2G14190 and ATTanz_1_2G29960 and ATTanz_1_3G30260 and ATTanz_1_3G46540 and ATTanz_1_4G28350 and AtCg00070 and AtCg00080 and AtCg00220 and AtCg00270 and AtCg00300 and AtCg00550 and AtCg00560 and AtCg00570 and AtCg00580 and AtCg00690 and AtCg00700) or (ATTanz_1_CG10590 and ATTanz_1_CG11150 and ATTanz_1_CG11460 and ATTanz_1_CG12230 and ATTanz_1_1G15490 and ATTanz_1_1G42390 and ATTanz_1_1G59910 and ATTanz_1_1G70640 and ATTanz_1_2G14190 and ATTanz_1_2G29960 and ATTanz_1_3G30260 and ATTanz_1_3G46540 and ATTanz_1_4G28350 and AtCg00070 and AtCg00080 and AtCg00220 and AtCg00270 and AtCg00300 and AtCg00550 and AtCg00560 and AtCg00570 and AtCg00580 and AtCg00690 and AtCg00700) or (ATTanz_1_CG10590 and ATTanz_1_CG11030 and ATTanz_1_CG11570 and ATTanz_1_CG12230 and ATTanz_1_1G15490 and ATTanz_1_1G42390 and ATTanz_1_1G59910 and ATTanz_1_1G70640 and ATTanz_1_2G14190 and ATTanz_1_2G29960 and ATTanz_1_3G30260 and ATTanz_1_3G46540 and ATTanz_1_4G28350 and AtCg00070 and AtCg00080 and AtCg00220 and AtCg00270 and AtCg00300 and AtCg00550 and AtCg00560 and AtCg00570 and AtCg00580 and AtCg00690 and AtCg00700) or (ATTanz_1_CG10540 and ATTanz_1_CG11260 and ATTanz_1_CG11350 and ATTanz_1_CG12230 and ATTanz_1_1G15490 and ATTanz_1_1G42390 and ATTanz_1_1G59910 and ATTanz_1_1G70640 and ATTanz_1_2G14190 and ATTanz_1_2G29960 and ATTanz_1_3G30260 and ATTanz_1_3G46540 and ATTanz_1_4G28350 and AtCg00070 and AtCg00080 and AtCg00220 and AtCg00270 and AtCg00300 and AtCg00550 and AtCg00560 and AtCg00570 and AtCg00580 and AtCg00690 and AtCg00700) or (ATTanz_1_CG10540 and ATTanz_1_CG11250 and ATTanz_1_CG11360 and ATTanz_1_CG12230 and ATTanz_1_1G15490 and ATTanz_1_1G42390 and ATTanz_1_1G59910 and ATTanz_1_1G70640 and ATTanz_1_2G14190 and ATTanz_1_2G29960 and ATTanz_1_3G30260 and ATTanz_1_3G46540 and ATTanz_1_4G28350 and AtCg00070 and AtCg00080 and AtCg00220 and AtCg00270 and AtCg00300 and AtCg00550 and AtCg00560 and AtCg00570 and AtCg00580 and AtCg00690 and AtCg00700) or (ATTanz_1_CG10540 and ATTanz_1_CG11160 and ATTanz_1_CG11450 and ATTanz_1_CG12230 and ATTanz_1_1G15490 and ATTanz_1_1G42390 and ATTanz_1_1G59910 and ATTanz_1_1G70640 and ATTanz_1_2G14190 and ATTanz_1_2G29960 and ATTanz_1_3G30260 and ATTanz_1_3G46540 and ATTanz_1_4G28350 and AtCg00070 and AtCg00080 and AtCg00220 and AtCg00270 and AtCg00300 and AtCg00550 and AtCg00560 and AtCg00570 and AtCg00580 and AtCg00690 and AtCg00700) or (ATTanz_1_CG10540 and ATTanz_1_CG11150 and ATTanz_1_CG11460 and ATTanz_1_CG12230 and ATTanz_1_1G15490 and ATTanz_1_1G42390 and ATTanz_1_1G59910 and ATTanz_1_1G70640 and ATTanz_1_2G14190 and ATTanz_1_2G29960 and ATTanz_1_3G30260 and ATTanz_1_3G46540 and ATTanz_1_4G28350 and AtCg00070 and AtCg00080 and AtCg00220 and AtCg00270 and AtCg00300 and AtCg00550 and AtCg00560 and AtCg00570 and AtCg00580 and AtCg00690 and AtCg00700) or (ATTanz_1_CG10430 and ATTanz_1_CG11150 and ATTanz_1_CG11570 and ATTanz_1_CG12230 and ATTanz_1_1G15490 and ATTanz_1_1G42390 and ATTanz_1_1G59910 and ATTanz_1_1G70640 and ATTanz_1_2G14190 and ATTanz_1_2G29960 and ATTanz_1_3G30260 and ATTanz_1_3G46540 and ATTanz_1_4G28350 and AtCg00070 and AtCg00080 and AtCg00220 and AtCg00270 and AtCg00300 and AtCg00550 and AtCg00560 and AtCg00570 and AtCg00580 and AtCg00690 and AtCg00700) or (ATTanz_1_CG10540 and ATTanz_1_CG11030 and ATTanz_1_CG11570 and ATTanz_1_CG12230 and ATTanz_1_1G15490 and ATTanz_1_1G42390 and ATTanz_1_1G59910 and ATTanz_1_1G70640 and ATTanz_1_2G14190 and ATTanz_1_2G29960 and ATTanz_1_3G30260 and ATTanz_1_3G46540 and ATTanz_1_4G28350 and AtCg00070 and AtCg00080 and AtCg00220 and AtCg00270 and AtCg00300 and AtCg00550 and AtCg00560 and AtCg00570 and AtCg00580 and AtCg00690 and AtCg00700) or (ATTanz_1_CG10430 and ATTanz_1_CG11350 and ATTanz_1_CG11360 and ATTanz_1_CG12230 and ATTanz_1_1G15490 and ATTanz_1_1G42390 and ATTanz_1_1G59910 and ATTanz_1_1G70640 and ATTanz_1_2G14190 and ATTanz_1_2G29960 and ATTanz_1_3G30260 and ATTanz_1_3G46540 and ATTanz_1_4G28350 and AtCg00070 and AtCg00080 and AtCg00220 and AtCg00270 and AtCg00300 and AtCg00550 and AtCg00560 and AtCg00570 and AtCg00580 and AtCg00690 and AtCg00700) or (ATTanz_1_CG10430 and ATTanz_1_CG11260 and ATTanz_1_CG11450 and ATTanz_1_CG12230 and ATTanz_1_1G15490 and ATTanz_1_1G42390 and ATTanz_1_1G59910 and ATTanz_1_1G70640 and ATTanz_1_2G14190 and ATTanz_1_2G29960 and ATTanz_1_3G30260 and ATTanz_1_3G46540 and ATTanz_1_4G28350 and AtCg00070 and AtCg00080 and AtCg00220 and AtCg00270 and AtCg00300 and AtCg00550 and AtCg00560 and AtCg00570 and AtCg00580 and AtCg00690 and AtCg00700) or (ATTanz_1_CG10430 and ATTanz_1_CG11250 and ATTanz_1_CG11460 and ATTanz_1_CG12230 and ATTanz_1_1G15490 and ATTanz_1_1G42390 and ATTanz_1_1G59910 and ATTanz_1_1G70640 and ATTanz_1_2G14190 and ATTanz_1_2G29960 and ATTanz_1_3G30260 and ATTanz_1_3G46540 and ATTanz_1_4G28350 and AtCg00070 and AtCg00080 and AtCg00220 and AtCg00270 and AtCg00300 and AtCg00550 and AtCg00560 and AtCg00570 and AtCg00580 and AtCg00690 and AtCg00700) or (ATTanz_1_CG10500 and ATTanz_1_CG11260 and ATTanz_1_CG11350 and ATTanz_1_CG12230 and ATTanz_1_1G15490 and ATTanz_1_1G42390 and ATTanz_1_1G59910 and ATTanz_1_1G70640 and ATTanz_1_2G14190 and ATTanz_1_2G29960 and ATTanz_1_3G30260 and ATTanz_1_3G46540 and ATTanz_1_4G28350 and AtCg00070 and AtCg00080 and AtCg00220 and AtCg00270 and AtCg00300 and AtCg00550 and AtCg00560 and AtCg00570 and AtCg00580 and AtCg00690 and AtCg00700) or (ATTanz_1_CG10500 and ATTanz_1_CG11250 and ATTanz_1_CG11360 and ATTanz_1_CG12230 and ATTanz_1_1G15490 and ATTanz_1_1G42390 and ATTanz_1_1G59910 and ATTanz_1_1G70640 and ATTanz_1_2G14190 and ATTanz_1_2G29960 and ATTanz_1_3G30260 and ATTanz_1_3G46540 and ATTanz_1_4G28350 and AtCg00070 and AtCg00080 and AtCg00220 and AtCg00270 and AtCg00300 and AtCg00550 and AtCg00560 and AtCg00570 and AtCg00580 and AtCg00690 and AtCg00700) or (ATTanz_1_CG10500 and ATTanz_1_CG11160 and ATTanz_1_CG11450 and ATTanz_1_CG12230 and ATTanz_1_1G15490 and ATTanz_1_1G42390 and ATTanz_1_1G59910 and ATTanz_1_1G70640 and ATTanz_1_2G14190 and ATTanz_1_2G29960 and ATTanz_1_3G30260 and ATTanz_1_3G46540 and ATTanz_1_4G28350 and AtCg00070 and AtCg00080 and AtCg00220 and AtCg00270 and AtCg00300 and AtCg00550 and AtCg00560 and AtCg00570 and AtCg00580 and AtCg00690 and AtCg00700) or (ATTanz_1_CG10500 and ATTanz_1_CG11150 and ATTanz_1_CG11460 and ATTanz_1_CG12230 and ATTanz_1_1G15490 and ATTanz_1_1G42390 and ATTanz_1_1G59910 and ATTanz_1_1G70640 and ATTanz_1_2G14190 and ATTanz_1_2G29960 and ATTanz_1_3G30260 and ATTanz_1_3G46540 and ATTanz_1_4G28350 and AtCg00070 and AtCg00080 and AtCg00220 and AtCg00270 and AtCg00300 and AtCg00550 and AtCg00560 and AtCg00570 and AtCg00580 and AtCg00690 and AtCg00700) or (ATTanz_1_CG10590 and ATTanz_1_CG11250 and ATTanz_1_CG11260 and ATTanz_1_CG12230 and ATTanz_1_1G15490 and ATTanz_1_1G42390 and ATTanz_1_1G59910 and ATTanz_1_1G70640 and ATTanz_1_2G14190 and ATTanz_1_2G29960 and ATTanz_1_3G30260 and ATTanz_1_3G46540 and ATTanz_1_4G28350 and AtCg00070 and AtCg00080 and AtCg00220 and AtCg00270 and AtCg00300 and AtCg00550 and AtCg00560 and AtCg00570 and AtCg00580 and AtCg00690 and AtCg00700) or (ATTanz_1_CG10590 and ATTanz_1_CG11160 and ATTanz_1_CG11350 and ATTanz_1_CG12230 and ATTanz_1_1G15490 and ATTanz_1_1G42390 and ATTanz_1_1G59910 and ATTanz_1_1G70640 and ATTanz_1_2G14190 and ATTanz_1_2G29960 and ATTanz_1_3G30260 and ATTanz_1_3G46540 and ATTanz_1_4G28350 and AtCg00070 and AtCg00080 and AtCg00220 and AtCg00270 and AtCg00300 and AtCg00550 and AtCg00560 and AtCg00570 and AtCg00580 and AtCg00690 and AtCg00700) or (ATTanz_1_CG10590 and ATTanz_1_CG11150 and ATTanz_1_CG11360 and ATTanz_1_CG12230 and ATTanz_1_1G15490 and ATTanz_1_1G42390 and ATTanz_1_1G59910 and ATTanz_1_1G70640 and ATTanz_1_2G14190 and ATTanz_1_2G29960 and ATTanz_1_3G30260 and ATTanz_1_3G46540 and ATTanz_1_4G28350 and AtCg00070 and AtCg00080 and AtCg00220 and AtCg00270 and AtCg00300 and AtCg00550 and AtCg00560 and AtCg00570 and AtCg00580 and AtCg00690 and AtCg00700) or (ATTanz_1_CG10500 and ATTanz_1_CG11030 and ATTanz_1_CG11570 and ATTanz_1_CG12230 and ATTanz_1_1G15490 and ATTanz_1_1G42390 and ATTanz_1_1G59910 and ATTanz_1_1G70640 and ATTanz_1_2G14190 and ATTanz_1_2G29960 and ATTanz_1_3G30260 and ATTanz_1_3G46540 and ATTanz_1_4G28350 and AtCg00070 and AtCg00080 and AtCg00220 and AtCg00270 and AtCg00300 and AtCg00550 and AtCg00560 and AtCg00570 and AtCg00580 and AtCg00690 and AtCg00700) or (ATTanz_1_CG10590 and ATTanz_1_CG10930 and ATTanz_1_CG11570 and ATTanz_1_CG12230 and ATTanz_1_1G15490 and ATTanz_1_1G42390 and ATTanz_1_1G59910 and ATTanz_1_1G70640 and ATTanz_1_2G14190 and ATTanz_1_2G29960 and ATTanz_1_3G30260 and ATTanz_1_3G46540 and ATTanz_1_4G28350 and AtCg00070 and AtCg00080 and AtCg00220 and AtCg00270 and AtCg00300 and AtCg00550 and AtCg00560 and AtCg00570 and AtCg00580 and AtCg00690 and AtCg00700) or (ATTanz_1_CG10590 and ATTanz_1_CG11040 and ATTanz_1_CG11450 and ATTanz_1_CG12230 and ATTanz_1_1G15490 and ATTanz_1_1G42390 and ATTanz_1_1G59910 and ATTanz_1_1G70640 and ATTanz_1_2G14190 and ATTanz_1_2G29960 and ATTanz_1_3G30260 and ATTanz_1_3G46540 and ATTanz_1_4G28350 and AtCg00070 and AtCg00080 and AtCg00220 and AtCg00270 and AtCg00300 and AtCg00550 and AtCg00560 and AtCg00570 and AtCg00580 and AtCg00690 and AtCg00700) or (ATTanz_1_CG10590 and ATTanz_1_CG11030 and ATTanz_1_CG11460 and ATTanz_1_CG12230 and ATTanz_1_1G15490 and ATTanz_1_1G42390 and ATTanz_1_1G59910 and ATTanz_1_1G70640 and ATTanz_1_2G14190 and ATTanz_1_2G29960 and ATTanz_1_3G30260 and ATTanz_1_3G46540 and ATTanz_1_4G28350 and AtCg00070 and AtCg00080 and AtCg00220 and AtCg00270 and AtCg00300 and AtCg00550 and AtCg00560 and AtCg00570 and AtCg00580 and AtCg00690 and AtCg00700) or (ATTanz_1_CG10540 and ATTanz_1_CG11250 and ATTanz_1_CG11260 and ATTanz_1_CG12230 and ATTanz_1_1G15490 and ATTanz_1_1G42390 and ATTanz_1_1G59910 and ATTanz_1_1G70640 and ATTanz_1_2G14190 and ATTanz_1_2G29960 and ATTanz_1_3G30260 and ATTanz_1_3G46540 and ATTanz_1_4G28350 and AtCg00070 and AtCg00080 and AtCg00220 and AtCg00270 and AtCg00300 and AtCg00550 and AtCg00560 and AtCg00570 and AtCg00580 and AtCg00690 and AtCg00700) or (ATTanz_1_CG10540 and ATTanz_1_CG11160 and ATTanz_1_CG11350 and ATTanz_1_CG12230 and ATTanz_1_1G15490 and ATTanz_1_1G42390 and ATTanz_1_1G59910 and ATTanz_1_1G70640 and ATTanz_1_2G14190 and ATTanz_1_2G29960 and ATTanz_1_3G30260 and ATTanz_1_3G46540 and ATTanz_1_4G28350 and AtCg00070 and AtCg00080 and AtCg00220 and AtCg00270 and AtCg00300 and AtCg00550 and AtCg00560 and AtCg00570 and AtCg00580 and AtCg00690 and AtCg00700) or (ATTanz_1_CG10540 and ATTanz_1_CG11150 and ATTanz_1_CG11360 and ATTanz_1_CG12230 and ATTanz_1_1G15490 and ATTanz_1_1G42390 and ATTanz_1_1G59910 and ATTanz_1_1G70640 and ATTanz_1_2G14190 and ATTanz_1_2G29960 and ATTanz_1_3G30260 and ATTanz_1_3G46540 and ATTanz_1_4G28350 and AtCg00070 and AtCg00080 and AtCg00220 and AtCg00270 and AtCg00300 and AtCg00550 and AtCg00560 and AtCg00570 and AtCg00580 and AtCg00690 and AtCg00700) or (ATTanz_1_CG10540 and ATTanz_1_CG10930 and ATTanz_1_CG11570 and ATTanz_1_CG12230 and ATTanz_1_1G15490 and ATTanz_1_1G42390 and ATTanz_1_1G59910 and ATTanz_1_1G70640 and ATTanz_1_2G14190 and ATTanz_1_2G29960 and ATTanz_1_3G30260 and ATTanz_1_3G46540 and ATTanz_1_4G28350 and AtCg00070 and AtCg00080 and AtCg00220 and AtCg00270 and AtCg00300 and AtCg00550 and AtCg00560 and AtCg00570 and AtCg00580 and AtCg00690 and AtCg00700) or (ATTanz_1_CG10430 and ATTanz_1_CG11260 and ATTanz_1_CG11350 and ATTanz_1_CG12230 and ATTanz_1_1G15490 and ATTanz_1_1G42390 and ATTanz_1_1G59910 and ATTanz_1_1G70640 and ATTanz_1_2G14190 and ATTanz_1_2G29960 and ATTanz_1_3G30260 and ATTanz_1_3G46540 and ATTanz_1_4G28350 and AtCg00070 and AtCg00080 and AtCg00220 and AtCg00270 and AtCg00300 and AtCg00550 and AtCg00560 and AtCg00570 and AtCg00580 and AtCg00690 and AtCg00700) or (ATTanz_1_CG10430 and ATTanz_1_CG11250 and ATTanz_1_CG11360 and ATTanz_1_CG12230 and ATTanz_1_1G15490 and ATTanz_1_1G42390 and ATTanz_1_1G59910 and ATTanz_1_1G70640 and ATTanz_1_2G14190 and ATTanz_1_2G29960 and ATTanz_1_3G30260 and ATTanz_1_3G46540 and ATTanz_1_4G28350 and AtCg00070 and AtCg00080 and AtCg00220 and AtCg00270 and AtCg00300 and AtCg00550 and AtCg00560 and AtCg00570 and AtCg00580 and AtCg00690 and AtCg00700) or (ATTanz_1_CG10430 and ATTanz_1_CG11160 and ATTanz_1_CG11450 and ATTanz_1_CG12230 and ATTanz_1_1G15490 and ATTanz_1_1G42390 and ATTanz_1_1G59910 and ATTanz_1_1G70640 and ATTanz_1_2G14190 and ATTanz_1_2G29960 and ATTanz_1_3G30260 and ATTanz_1_3G46540 and ATTanz_1_4G28350 and AtCg00070 and AtCg00080 and AtCg00220 and AtCg00270 and AtCg00300 and AtCg00550 and AtCg00560 and AtCg00570 and AtCg00580 and AtCg00690 and AtCg00700) or (ATTanz_1_CG10430 and ATTanz_1_CG11150 and ATTanz_1_CG11460 and ATTanz_1_CG12230 and ATTanz_1_1G15490 and ATTanz_1_1G42390 and ATTanz_1_1G59910 and ATTanz_1_1G70640 and ATTanz_1_2G14190 and ATTanz_1_2G29960 and ATTanz_1_3G30260 and ATTanz_1_3G46540 and ATTanz_1_4G28350 and AtCg00070 and AtCg00080 and AtCg00220 and AtCg00270 and AtCg00300 and AtCg00550 and AtCg00560 and AtCg00570 and AtCg00580 and AtCg00690 and AtCg00700) or (ATTanz_1_CG10540 and ATTanz_1_CG11040 and ATTanz_1_CG11450 and ATTanz_1_CG12230 and ATTanz_1_1G15490 and ATTanz_1_1G42390 and ATTanz_1_1G59910 and ATTanz_1_1G70640 and ATTanz_1_2G14190 and ATTanz_1_2G29960 and ATTanz_1_3G30260 and ATTanz_1_3G46540 and ATTanz_1_4G28350 and AtCg00070 and AtCg00080 and AtCg00220 and AtCg00270 and AtCg00300 and AtCg00550 and AtCg00560 and AtCg00570 and AtCg00580 and AtCg00690 and AtCg00700) or (ATTanz_1_CG10540 and ATTanz_1_CG11030 and ATTanz_1_CG11460 and ATTanz_1_CG12230 and ATTanz_1_1G15490 and ATTanz_1_1G42390 and ATTanz_1_1G59910 and ATTanz_1_1G70640 and ATTanz_1_2G14190 and ATTanz_1_2G29960 and ATTanz_1_3G30260 and ATTanz_1_3G46540 and ATTanz_1_4G28350 and AtCg00070 and AtCg00080 and AtCg00220 and AtCg00270 and AtCg00300 and AtCg00550 and AtCg00560 and AtCg00570 and AtCg00580 and AtCg00690 and AtCg00700) or (ATTanz_1_CG10430 and ATTanz_1_CG11030 and ATTanz_1_CG11570 and ATTanz_1_CG12230 and ATTanz_1_1G15490 and ATTanz_1_1G42390 and ATTanz_1_1G59910 and ATTanz_1_1G70640 and ATTanz_1_2G14190 and ATTanz_1_2G29960 and ATTanz_1_3G30260 and ATTanz_1_3G46540 and ATTanz_1_4G28350 and AtCg00070 and AtCg00080 and AtCg00220 and AtCg00270 and AtCg00300 and AtCg00550 and AtCg00560 and AtCg00570 and AtCg00580 and AtCg00690 and AtCg00700) or (ATTanz_1_CG10500 and ATTanz_1_CG11250 and ATTanz_1_CG11260 and ATTanz_1_CG12230 and ATTanz_1_1G15490 and ATTanz_1_1G42390 and ATTanz_1_1G59910 and ATTanz_1_1G70640 and ATTanz_1_2G14190 and ATTanz_1_2G29960 and ATTanz_1_3G30260 and ATTanz_1_3G46540 and ATTanz_1_4G28350 and AtCg00070 and AtCg00080 and AtCg00220 and AtCg00270 and AtCg00300 and AtCg00550 and AtCg00560 and AtCg00570 and AtCg00580 and AtCg00690 and AtCg00700) or (ATTanz_1_CG10500 and ATTanz_1_CG11160 and ATTanz_1_CG11350 and ATTanz_1_CG12230 and ATTanz_1_1G15490 and ATTanz_1_1G42390 and ATTanz_1_1G59910 and ATTanz_1_1G70640 and ATTanz_1_2G14190 and ATTanz_1_2G29960 and ATTanz_1_3G30260 and ATTanz_1_3G46540 and ATTanz_1_4G28350 and AtCg00070 and AtCg00080 and AtCg00220 and AtCg00270 and AtCg00300 and AtCg00550 and AtCg00560 and AtCg00570 and AtCg00580 and AtCg00690 and AtCg00700) or (ATTanz_1_CG10500 and ATTanz_1_CG11150 and ATTanz_1_CG11360 and ATTanz_1_CG12230 and ATTanz_1_1G15490 and ATTanz_1_1G42390 and ATTanz_1_1G59910 and ATTanz_1_1G70640 and ATTanz_1_2G14190 and ATTanz_1_2G29960 and ATTanz_1_3G30260 and ATTanz_1_3G46540 and ATTanz_1_4G28350 and AtCg00070 and AtCg00080 and AtCg00220 and AtCg00270 and AtCg00300 and AtCg00550 and AtCg00560 and AtCg00570 and AtCg00580 and AtCg00690 and AtCg00700) or (ATTanz_1_CG10590 and ATTanz_1_CG11160 and ATTanz_1_CG11250 and ATTanz_1_CG12230 and ATTanz_1_1G15490 and ATTanz_1_1G42390 and ATTanz_1_1G59910 and ATTanz_1_1G70640 and ATTanz_1_2G14190 and ATTanz_1_2G29960 and ATTanz_1_3G30260 and ATTanz_1_3G46540 and ATTanz_1_4G28350 and AtCg00070 and AtCg00080 and AtCg00220 and AtCg00270 and AtCg00300 and AtCg00550 and AtCg00560 and AtCg00570 and AtCg00580 and AtCg00690 and AtCg00700) or (ATTanz_1_CG10590 and ATTanz_1_CG11150 and ATTanz_1_CG11260 and ATTanz_1_CG12230 and ATTanz_1_1G15490 and ATTanz_1_1G42390 and ATTanz_1_1G59910 and ATTanz_1_1G70640 and ATTanz_1_2G14190 and ATTanz_1_2G29960 and ATTanz_1_3G30260 and ATTanz_1_3G46540 and ATTanz_1_4G28350 and AtCg00070 and AtCg00080 and AtCg00220 and AtCg00270 and AtCg00300 and AtCg00550 and AtCg00560 and AtCg00570 and AtCg00580 and AtCg00690 and AtCg00700) or (ATTanz_1_CG10500 and ATTanz_1_CG10930 and ATTanz_1_CG11570 and ATTanz_1_CG12230 and ATTanz_1_1G15490 and ATTanz_1_1G42390 and ATTanz_1_1G59910 and ATTanz_1_1G70640 and ATTanz_1_2G14190 and ATTanz_1_2G29960 and ATTanz_1_3G30260 and ATTanz_1_3G46540 and ATTanz_1_4G28350 and AtCg00070 and AtCg00080 and AtCg00220 and AtCg00270 and AtCg00300 and AtCg00550 and AtCg00560 and AtCg00570 and AtCg00580 and AtCg00690 and AtCg00700) or (ATTanz_1_CG10500 and ATTanz_1_CG11040 and ATTanz_1_CG11450 and ATTanz_1_CG12230 and ATTanz_1_1G15490 and ATTanz_1_1G42390 and ATTanz_1_1G59910 and ATTanz_1_1G70640 and ATTanz_1_2G14190 and ATTanz_1_2G29960 and ATTanz_1_3G30260 and ATTanz_1_3G46540 and ATTanz_1_4G28350 and AtCg00070 and AtCg00080 and AtCg00220 and AtCg00270 and AtCg00300 and AtCg00550 and AtCg00560 and AtCg00570 and AtCg00580 and AtCg00690 and AtCg00700) or (ATTanz_1_CG10500 and ATTanz_1_CG11030 and ATTanz_1_CG11460 and ATTanz_1_CG12230 and ATTanz_1_1G15490 and ATTanz_1_1G42390 and ATTanz_1_1G59910 and ATTanz_1_1G70640 and ATTanz_1_2G14190 and ATTanz_1_2G29960 and ATTanz_1_3G30260 and ATTanz_1_3G46540 and ATTanz_1_4G28350 and AtCg00070 and AtCg00080 and AtCg00220 and AtCg00270 and AtCg00300 and AtCg00550 and AtCg00560 and AtCg00570 and AtCg00580 and AtCg00690 and AtCg00700) or (ATTanz_1_CG10590 and ATTanz_1_CG11040 and ATTanz_1_CG11350 and ATTanz_1_CG12230 and ATTanz_1_1G15490 and ATTanz_1_1G42390 and ATTanz_1_1G59910 and ATTanz_1_1G70640 and ATTanz_1_2G14190 and ATTanz_1_2G29960 and ATTanz_1_3G30260 and ATTanz_1_3G46540 and ATTanz_1_4G28350 and AtCg00070 and AtCg00080 and AtCg00220 and AtCg00270 and AtCg00300 and AtCg00550 and AtCg00560 and AtCg00570 and AtCg00580 and AtCg00690 and AtCg00700) or (ATTanz_1_CG10590 and ATTanz_1_CG11030 and ATTanz_1_CG11360 and ATTanz_1_CG12230 and ATTanz_1_1G15490 and ATTanz_1_1G42390 and ATTanz_1_1G59910 and ATTanz_1_1G70640 and ATTanz_1_2G14190 and ATTanz_1_2G29960 and ATTanz_1_3G30260 and ATTanz_1_3G46540 and ATTanz_1_4G28350 and AtCg00070 and AtCg00080 and AtCg00220 and AtCg00270 and AtCg00300 and AtCg00550 and AtCg00560 and AtCg00570 and AtCg00580 and AtCg00690 and AtCg00700) or (ATTanz_1_CG10590 and ATTanz_1_CG10940 and ATTanz_1_CG11450 and ATTanz_1_CG12230 and ATTanz_1_1G15490 and ATTanz_1_1G42390 and ATTanz_1_1G59910 and ATTanz_1_1G70640 and ATTanz_1_2G14190 and ATTanz_1_2G29960 and ATTanz_1_3G30260 and ATTanz_1_3G46540 and ATTanz_1_4G28350 and AtCg00070 and AtCg00080 and AtCg00220 and AtCg00270 and AtCg00300 and AtCg00550 and AtCg00560 and AtCg00570 and AtCg00580 and AtCg00690 and AtCg00700) or (ATTanz_1_CG10590 and ATTanz_1_CG10930 and ATTanz_1_CG11460 and ATTanz_1_CG12230 and ATTanz_1_1G15490 and ATTanz_1_1G42390 and ATTanz_1_1G59910 and ATTanz_1_1G70640 and ATTanz_1_2G14190 and ATTanz_1_2G29960 and ATTanz_1_3G30260 and ATTanz_1_3G46540 and ATTanz_1_4G28350 and AtCg00070 and AtCg00080 and AtCg00220 and AtCg00270 and AtCg00300 and AtCg00550 and AtCg00560 and AtCg00570 and AtCg00580 and AtCg00690 and AtCg00700) or (ATTanz_1_CG10540 and ATTanz_1_CG11160 and ATTanz_1_CG11250 and ATTanz_1_CG12230 and ATTanz_1_1G15490 and ATTanz_1_1G42390 and ATTanz_1_1G59910 and ATTanz_1_1G70640 and ATTanz_1_2G14190 and ATTanz_1_2G29960 and ATTanz_1_3G30260 and ATTanz_1_3G46540 and ATTanz_1_4G28350 and AtCg00070 and AtCg00080 and AtCg00220 and AtCg00270 and AtCg00300 and AtCg00550 and AtCg00560 and AtCg00570 and AtCg00580 and AtCg00690 and AtCg00700) or (ATTanz_1_CG10540 and ATTanz_1_CG11150 and ATTanz_1_CG11260 and ATTanz_1_CG12230 and ATTanz_1_1G15490 and ATTanz_1_1G42390 and ATTanz_1_1G59910 and ATTanz_1_1G70640 and ATTanz_1_2G14190 and ATTanz_1_2G29960 and ATTanz_1_3G30260 and ATTanz_1_3G46540 and ATTanz_1_4G28350 and AtCg00070 and AtCg00080 and AtCg00220 and AtCg00270 and AtCg00300 and AtCg00550 and AtCg00560 and AtCg00570 and AtCg00580 and AtCg00690 and AtCg00700) or (ATTanz_1_CG10430 and ATTanz_1_CG11250 and ATTanz_1_CG11260 and ATTanz_1_CG12230 and ATTanz_1_1G15490 and ATTanz_1_1G42390 and ATTanz_1_1G59910 and ATTanz_1_1G70640 and ATTanz_1_2G14190 and ATTanz_1_2G29960 and ATTanz_1_3G30260 and ATTanz_1_3G46540 and ATTanz_1_4G28350 and AtCg00070 and AtCg00080 and AtCg00220 and AtCg00270 and AtCg00300 and AtCg00550 and AtCg00560 and AtCg00570 and AtCg00580 and AtCg00690 and AtCg00700) or (ATTanz_1_CG10430 and ATTanz_1_CG11160 and ATTanz_1_CG11350 and ATTanz_1_CG12230 and ATTanz_1_1G15490 and ATTanz_1_1G42390 and ATTanz_1_1G59910 and ATTanz_1_1G70640 and ATTanz_1_2G14190 and ATTanz_1_2G29960 and ATTanz_1_3G30260 and ATTanz_1_3G46540 and ATTanz_1_4G28350 and AtCg00070 and AtCg00080 and AtCg00220 and AtCg00270 and AtCg00300 and AtCg00550 and AtCg00560 and AtCg00570 and AtCg00580 and AtCg00690 and AtCg00700) or (ATTanz_1_CG10430 and ATTanz_1_CG11150 and ATTanz_1_CG11360 and ATTanz_1_CG12230 and ATTanz_1_1G15490 and ATTanz_1_1G42390 and ATTanz_1_1G59910 and ATTanz_1_1G70640 and ATTanz_1_2G14190 and ATTanz_1_2G29960 and ATTanz_1_3G30260 and ATTanz_1_3G46540 and ATTanz_1_4G28350 and AtCg00070 and AtCg00080 and AtCg00220 and AtCg00270 and AtCg00300 and AtCg00550 and AtCg00560 and AtCg00570 and AtCg00580 and AtCg00690 and AtCg00700) or (ATTanz_1_CG10540 and ATTanz_1_CG11040 and ATTanz_1_CG11350 and ATTanz_1_CG12230 and ATTanz_1_1G15490 and ATTanz_1_1G42390 and ATTanz_1_1G59910 and ATTanz_1_1G70640 and ATTanz_1_2G14190 and ATTanz_1_2G29960 and ATTanz_1_3G30260 and ATTanz_1_3G46540 and ATTanz_1_4G28350 and AtCg00070 and AtCg00080 and AtCg00220 and AtCg00270 and AtCg00300 and AtCg00550 and AtCg00560 and AtCg00570 and AtCg00580 and AtCg00690 and AtCg00700) or (ATTanz_1_CG10540 and ATTanz_1_CG11030 and ATTanz_1_CG11360 and ATTanz_1_CG12230 and ATTanz_1_1G15490 and ATTanz_1_1G42390 and ATTanz_1_1G59910 and ATTanz_1_1G70640 and ATTanz_1_2G14190 and ATTanz_1_2G29960 and ATTanz_1_3G30260 and ATTanz_1_3G46540 and ATTanz_1_4G28350 and AtCg00070 and AtCg00080 and AtCg00220 and AtCg00270 and AtCg00300 and AtCg00550 and AtCg00560 and AtCg00570 and AtCg00580 and AtCg00690 and AtCg00700) or (ATTanz_1_CG10540 and ATTanz_1_CG10940 and ATTanz_1_CG11450 and ATTanz_1_CG12230 and ATTanz_1_1G15490 and ATTanz_1_1G42390 and ATTanz_1_1G59910 and ATTanz_1_1G70640 and ATTanz_1_2G14190 and ATTanz_1_2G29960 and ATTanz_1_3G30260 and ATTanz_1_3G46540 and ATTanz_1_4G28350 and AtCg00070 and AtCg00080 and AtCg00220 and AtCg00270 and AtCg00300 and AtCg00550 and AtCg00560 and AtCg00570 and AtCg00580 and AtCg00690 and AtCg00700) or (ATTanz_1_CG10540 and ATTanz_1_CG10930 and ATTanz_1_CG11460 and ATTanz_1_CG12230 and ATTanz_1_1G15490 and ATTanz_1_1G42390 and ATTanz_1_1G59910 and ATTanz_1_1G70640 and ATTanz_1_2G14190 and ATTanz_1_2G29960 and ATTanz_1_3G30260 and ATTanz_1_3G46540 and ATTanz_1_4G28350 and AtCg00070 and AtCg00080 and AtCg00220 and AtCg00270 and AtCg00300 and AtCg00550 and AtCg00560 and AtCg00570 and AtCg00580 and AtCg00690 and AtCg00700) or (ATTanz_1_CG10430 and ATTanz_1_CG10930 and ATTanz_1_CG11570 and ATTanz_1_CG12230 and ATTanz_1_1G15490 and ATTanz_1_1G42390 and ATTanz_1_1G59910 and ATTanz_1_1G70640 and ATTanz_1_2G14190 and ATTanz_1_2G29960 and ATTanz_1_3G30260 and ATTanz_1_3G46540 and ATTanz_1_4G28350 and AtCg00070 and AtCg00080 and AtCg00220 and AtCg00270 and AtCg00300 and AtCg00550 and AtCg00560 and AtCg00570 and AtCg00580 and AtCg00690 and AtCg00700) or (ATTanz_1_CG10430 and ATTanz_1_CG11040 and ATTanz_1_CG11450 and ATTanz_1_CG12230 and ATTanz_1_1G15490 and ATTanz_1_1G42390 and ATTanz_1_1G59910 and ATTanz_1_1G70640 and ATTanz_1_2G14190 and ATTanz_1_2G29960 and ATTanz_1_3G30260 and ATTanz_1_3G46540 and ATTanz_1_4G28350 and AtCg00070 and AtCg00080 and AtCg00220 and AtCg00270 and AtCg00300 and AtCg00550 and AtCg00560 and AtCg00570 and AtCg00580 and AtCg00690 and AtCg00700) or (ATTanz_1_CG10430 and ATTanz_1_CG11030 and ATTanz_1_CG11460 and ATTanz_1_CG12230 and ATTanz_1_1G15490 and ATTanz_1_1G42390 and ATTanz_1_1G59910 and ATTanz_1_1G70640 and ATTanz_1_2G14190 and ATTanz_1_2G29960 and ATTanz_1_3G30260 and ATTanz_1_3G46540 and ATTanz_1_4G28350 and AtCg00070 and AtCg00080 and AtCg00220 and AtCg00270 and AtCg00300 and AtCg00550 and AtCg00560 and AtCg00570 and AtCg00580 and AtCg00690 and AtCg00700) or (ATTanz_1_CG10500 and ATTanz_1_CG11160 and ATTanz_1_CG11250 and ATTanz_1_CG12230 and ATTanz_1_1G15490 and ATTanz_1_1G42390 and ATTanz_1_1G59910 and ATTanz_1_1G70640 and ATTanz_1_2G14190 and ATTanz_1_2G29960 and ATTanz_1_3G30260 and ATTanz_1_3G46540 and ATTanz_1_4G28350 and AtCg00070 and AtCg00080 and AtCg00220 and AtCg00270 and AtCg00300 and AtCg00550 and AtCg00560 and AtCg00570 and AtCg00580 and AtCg00690 and AtCg00700) or (ATTanz_1_CG10500 and ATTanz_1_CG11150 and ATTanz_1_CG11260 and ATTanz_1_CG12230 and ATTanz_1_1G15490 and ATTanz_1_1G42390 and ATTanz_1_1G59910 and ATTanz_1_1G70640 and ATTanz_1_2G14190 and ATTanz_1_2G29960 and ATTanz_1_3G30260 and ATTanz_1_3G46540 and ATTanz_1_4G28350 and AtCg00070 and AtCg00080 and AtCg00220 and AtCg00270 and AtCg00300 and AtCg00550 and AtCg00560 and AtCg00570 and AtCg00580 and AtCg00690 and AtCg00700) or (ATTanz_1_CG10590 and ATTanz_1_CG11150 and ATTanz_1_CG11160 and ATTanz_1_CG12230 and ATTanz_1_1G15490 and ATTanz_1_1G42390 and ATTanz_1_1G59910 and ATTanz_1_1G70640 and ATTanz_1_2G14190 and ATTanz_1_2G29960 and ATTanz_1_3G30260 and ATTanz_1_3G46540 and ATTanz_1_4G28350 and AtCg00070 and AtCg00080 and AtCg00220 and AtCg00270 and AtCg00300 and AtCg00550 and AtCg00560 and AtCg00570 and AtCg00580 and AtCg00690 and AtCg00700) or (ATTanz_1_CG10590 and ATTanz_1_CG10730 and ATTanz_1_CG11570 and ATTanz_1_CG12230 and ATTanz_1_1G15490 and ATTanz_1_1G42390 and ATTanz_1_1G59910 and ATTanz_1_1G70640 and ATTanz_1_2G14190 and ATTanz_1_2G29960 and ATTanz_1_3G30260 and ATTanz_1_3G46540 and ATTanz_1_4G28350 and AtCg00070 and AtCg00080 and AtCg00220 and AtCg00270 and AtCg00300 and AtCg00550 and AtCg00560 and AtCg00570 and AtCg00580 and AtCg00690 and AtCg00700) or (ATTanz_1_CG10500 and ATTanz_1_CG11040 and ATTanz_1_CG11350 and ATTanz_1_CG12230 and ATTanz_1_1G15490 and ATTanz_1_1G42390 and

Subsystem: Water-water cycle